Organism: Rattus norvegicus
Category: Metabolic
Propagated by homology from PW017208

## Summary
A triglyceride (TG, triacylglycerol, TAG, or triacylglyceride) is an ester derived from glycerol and three fatty acids. Triglycerides are the main constituents of body fat in humans and other animals, as well as vegetable fat. They are also present in the blood to enable the bidirectional transference of adipose fat and blood glucose from the liver, and are a major component of human skin oils. (Wikipedia) De novo biosynthesis of triglycerides is also known as the phosphatidic acid pathway, and it is mainly associated with the liver and adipose tissue. All membrane-localized enzymes are coloured dark green in the image. First, dihydroxyacetone phosphate (or glycerone phosphate) from glycolysis is used by the cytosolic enzyme glycerol-3-phosphate dehydrogenase [NAD(+)] to synthesize sn-glycerol 3-phosphate. Second, the mitochondrial outer membrane enzyme glycerol-3-phosphate acyltransferase esterifies an acyl-group to the sn-1 position of sn-glycerol 3-phosphate to form 1-acyl-sn-glycerol 3-phosphate (lysophosphatidic acid or LPA). The next three steps are localized to the endoplasmic reticulum membrane. The enzyme 1-acyl-sn-glycerol-3-phosphate acyltransferase converts LPA into phosphatidic acid (1,2-diacyl-sn-glycerol 3-phosphate) by esterifying an acyl-group to the sn-2 position of the glycerol backbone. Next, magnesium-dependent phosphatidate phosphatase catalyzes the conversion of phosphatidic acid into diacylglycerol. Last, the enzyme diacylglycerol O-acyltransferase synthesizes triacylglycerol from diacylglycerol and a fatty acyl-CoA.

## Reactions among these elements
1. Dihydroxyacetone phosphate + NADH => Glycerol 3-phosphate + NAD; catalyst: Glycerol-3-phosphate dehydrogenase [NAD(+)], cytoplasmic
2. Tetradecanoyl-CoA  + Glycerol 3-phosphate => Coenzyme A + LysoPA(14:0/0:0); catalyst: Glycerol-3-phosphate acyltransferase (Gpat2), glycerol-3-phosphate acyltransferase
3. LysoPA(14:0/0:0) + Docosanoyl-CoA => Coenzyme A + PA(14:0/22:0); catalyst: 1-Acyl-sn-glycerol-3-phosphate acyltransferase
4. PA(14:0/22:0) + Water => DG(14:0/22:0/0:0) + Phosphate; catalyst: Phosphatidate phosphatase
5. DG(14:0/22:0/0:0) + Eicosanoyl-CoA => TG(14:0/22:0/20:0) + Coenzyme A; catalyst: Diacylglycerol O-acyltransferase

## Proteins
Glycerol-3-phosphate dehydrogenase [NAD(+)], cytoplasmic (Gpd1, Q5I0F4)

## Metabolites
Coenzyme A; DG(14:0/22:0/0:0); Dihydroxyacetone phosphate; Docosanoyl-CoA; Eicosanoyl-CoA; Glycerol 3-phosphate; Hydrogen Ion; LysoPA(14:0/0:0); NAD; NADH; PA(14:0/22:0); Phosphate; Tetradecanoyl-CoA ; TG(14:0/22:0/20:0); Water

Pathway: De Novo Triacylglycerol Biosynthesis TG(14:0/22:0/20:0) (PW169054)